A KEGG organism pathway
Organism: Collimonas pratensis (Prokaryotes > Bacteria > Betaproteobacteria > Collimonas) (part 5 of 8)
Genes are placed on KEGG's reference pathway by orthology. The organism may not use every step.

Reaction sequence 76
Step 3: Succinate semialdehyde <=> Succinate. Succinate semialdehyde + NAD+ + H2O <=> Succinate + NADH + H+ (R00713, EC 1.2.1.16). Catalysed by succinate-semialdehyde dehydrogenase / glutarate-semialdehyde dehydrogenase: CPter91_0386, gabD (CPter91_5449). Alternatively: Succinate semialdehyde + NADP+ + H2O <=> Succinate + NADPH + H+ (R00714, EC 1.2.1.16, 1.2.1.79). Catalysed by succinate-semialdehyde dehydrogenase / glutarate-semialdehyde dehydrogenase: CPter91_0386, gabD.

Reaction sequence 77 (genes listed for only part of it)
Step 1: Tetrahydrofolate <=> 5,10-Methylenetetrahydrofolate. Reaction R00945 (glyA2, CPter91_3718, CPter91_4152), as in step 4 of reaction sequence 19.
Step 2: 5,10-Methylenetetrahydrofolate <=> 5,10-Methenyltetrahydrofolate. 5,10-Methylenetetrahydrofolate + NADP+ <=> 5,10-Methenyltetrahydrofolate + NADPH (R01220, EC 1.5.1.5). Catalysed by methylenetetrahydrofolate dehydrogenase (NADP+) / methenyltetrahydrofolate cyclohydrolase: CPter91_1064, CPter91_3428.
Step 3: 5,10-Methenyltetrahydrofolate <=> 10-Formyltetrahydrofolate. 5,10-Methenyltetrahydrofolate + H2O <=> 10-Formyltetrahydrofolate + H+ (R01655, EC 3.5.4.9). Catalysed by methylenetetrahydrofolate dehydrogenase (NADP+) / methenyltetrahydrofolate cyclohydrolase: CPter91_1064, CPter91_3428.
Step 4: 10-Formyltetrahydrofolate <=> Tetrahydrofolate. Reaction R00943. No gene is listed for this step.

Reaction sequence 78 (genes listed for only part of it)
Step 1: Pyruvate <=> (R)-2-Methylmalate. Reaction R07399. No gene is listed for this step.
Step 2: (R)-2-Methylmalate <=> 2-Methylmaleate. (R)-2-Methylmalate <=> 2-Methylmaleate + H2O (R03896, EC 4.2.1.35). Catalysed by 3-isopropylmalate/(R)-2-methylmalate dehydratase large subunit: leuC; 3-isopropylmalate/(R)-2-methylmalate dehydratase small subunit: leuD.
Step 3: 2-Methylmaleate <=> D-erythro-3-Methylmalate. 2-Methylmaleate + H2O <=> D-erythro-3-Methylmalate (R03898, EC 4.2.1.35). Catalysed by 3-isopropylmalate/(R)-2-methylmalate dehydratase large subunit: leuC; 3-isopropylmalate/(R)-2-methylmalate dehydratase small subunit: leuD.
Step 4: D-erythro-3-Methylmalate <=> 2-Oxobutanoate. 2-Oxobutanoate + CO2 + NADH + H+ <=> D-erythro-3-Methylmalate + NAD+ (R00994, EC 1.1.1.85). Catalysed by 3-isopropylmalate dehydrogenase: leuB.

Reaction sequence 79 (genes listed for only part of it)
Step 1: UDP-glucose <=> UDP-glucuronate. UDP-glucose + H2O + 2 NAD+ <=> UDP-glucuronate + 2 NADH + 2 H+ (R00286, EC 1.1.1.22). Catalysed by UDPglucose 6-dehydrogenase: CPter91_4590.
Step 2: UDP-glucuronate <=> UDP-L-Ara4O. Reaction R07658. No gene is listed for this step.
Step 3: UDP-L-Ara4O <=> UDP-L-Ara4N. Reaction R07659. No gene is listed for this step.
Step 4: UDP-L-Ara4N <=> UDP-L-Ara4FN. Reaction R07660. No gene is listed for this step.
Step 5: UDP-L-Ara4FN <=> Undecaprenyl phosphate alpha-L-Ara4FN. UDP-L-Ara4FN + di-trans,poly-cis-Undecaprenyl phosphate <=> Undecaprenyl phosphate alpha-L-Ara4FN + UDP (R07661, EC 2.4.2.53). Catalysed by undecaprenyl-phosphate 4-deoxy-4-formamido-L-arabinose transferase: arnC (CPter91_3206).
Step 6: Undecaprenyl phosphate alpha-L-Ara4FN <=> Undecaprenyl phosphate alpha-L-Ara4N. Undecaprenyl phosphate alpha-L-Ara4FN + H2O <=> Undecaprenyl phosphate alpha-L-Ara4N + Formate (R07662, EC 3.5.1.-). Catalysed by undecaprenyl phosphate-alpha-L-ara4FN deformylase: CPter91_3209.

Reaction sequence 80
Step 1: Nitrate <=> Nitrite. Nitrite + Acceptor + H2O <=> Nitrate + Reduced acceptor (R00798, EC 1.7.99.-). Catalysed by assimilatory nitrate reductase catalytic subunit: CPter91_0162.
Step 2: Nitrite <=> Ammonia. Ammonia + 3 NAD+ + 2 H2O <=> Nitrite + 3 NADH + 3 H+ (R00787, EC 1.7.1.15, 1.7.1.4). Catalysed by nitrite reductase (NADH) large subunit: nirB (CPter91_0159); nitrite reductase (NADH) small subunit: nirD (CPter91_0160); nitrite reductase [NAD(P)H] large subunit: CPter91_0161. Alternatively: Ammonia + 3 NADP+ + 2 H2O <=> Nitrite + 3 NADPH + 3 H+ (R00789, EC 1.7.1.4). Catalysed by nitrite reductase [NAD(P)H] large subunit: CPter91_0161.

Reaction sequence 81 (genes listed for only part of it)
Step 1: D-Glucose 1-phosphate <=> dTDP-glucose. dTTP + D-Glucose 1-phosphate <=> Diphosphate + dTDP-glucose (R02328, EC 2.7.7.24). Catalysed by glucose-1-phosphate thymidylyltransferase: rfbA (CPter91_0945).
Step 2: dTDP-glucose <=> dTDP-4-oxo-6-deoxy-D-glucose. dTDP-glucose <=> dTDP-4-oxo-6-deoxy-D-glucose + H2O (R06513, EC 4.2.1.46). Catalysed by dTDP-glucose 4,6-dehydratase: rfbB (CPter91_0944).
Step 3: dTDP-4-oxo-6-deoxy-D-glucose <=> dTDP-4-dehydro-beta-L-rhamnose. Reaction R06514. No gene is listed for this step.
Step 4: dTDP-4-dehydro-beta-L-rhamnose <=> dTDP-L-rhamnose. dTDP-L-rhamnose + NADP+ <=> dTDP-4-dehydro-beta-L-rhamnose + NADPH + H+ (R02777, EC 1.1.1.133). Catalysed by dTDP-4-dehydrorhamnose reductase: rfbD (CPter91_0946).

Reaction sequence 82 (genes listed for only part of it)
Step 1: 5-(2-Hydroxyethyl)-4-methylthiazole <=> 4-Methyl-5-(2-phosphooxyethyl)thiazole. Reaction R04448. No gene is listed for this step.
Step 2: New starting compound: 4-Amino-5-hydroxymethyl-2-methylpyrimidine <=> 4-Amino-2-methyl-5-(phosphooxymethyl)pyrimidine. ATP + 4-Amino-5-hydroxymethyl-2-methylpyrimidine <=> ADP + 4-Amino-2-methyl-5-(phosphooxymethyl)pyrimidine (R03471, EC 2.7.1.49). Catalysed by hydroxymethylpyrimidine/phosphomethylpyrimidine kinase: CPter91_0836, CPter91_0916.
Step 3: 4-Amino-2-methyl-5-(phosphooxymethyl)pyrimidine <=> 4-Amino-5-hydroxymethyl-2-methylpyrimidine diphosphate. Reaction R04509 (CPter91_0836, CPter91_0916), as in step 7 of reaction sequence 69.
Step 4: 4-Amino-5-hydroxymethyl-2-methylpyrimidine diphosphate + 4-Methyl-5-(2-phosphooxyethyl)thiazole <=> Thiamin monophosphate. 4-Amino-5-hydroxymethyl-2-methylpyrimidine diphosphate + 4-Methyl-5-(2-phosphooxyethyl)thiazole <=> Diphosphate + Thiamin monophosphate (R03223, EC 2.5.1.3). Catalysed by thiamine-phosphate pyrophosphorylase: thiE.

Reaction sequence 83 (genes listed for only part of it)
Step 1: 1,6-Anhydro-N-acetyl-beta-muramate <=> N-Acetylmuramic acid 6-phosphate. ATP + 1,6-Anhydro-N-acetyl-beta-muramate + H2O <=> ADP + N-Acetylmuramic acid 6-phosphate (R12755, EC 2.7.1.170). Catalysed by anhydro-N-acetylmuramic acid kinase: anmK (CPter91_4934).
Step 2: N-Acetylmuramic acid 6-phosphate <=> N-Acetylmuramate. N-Acetylmuramic acid 6-phosphate + H2O <=> N-Acetylmuramate + Orthophosphate (R11785, EC 3.1.3.105). Catalysed by N-acetyl-D-muramate 6-phosphate phosphatase: gph (CPter91_4608).
Step 3: N-Acetylmuramate <=> N-Acetylmuramic acid alpha-1-phosphate. N-Acetylmuramate + ATP <=> N-Acetylmuramic acid alpha-1-phosphate + ADP (R11024, EC 2.7.1.221). Catalysed by N-acetylmuramate 1-kinase: CPter91_4440.
Step 4: N-Acetylmuramic acid alpha-1-phosphate <=> UDP-N-acetylmuramate. Reaction R11025. No gene is listed for this step.

Reaction sequence 84 (genes listed for only part of it)
Step 1: Dimethylallyl diphosphate + Isopentenyl diphosphate <=> Geranyl diphosphate. Dimethylallyl diphosphate + Isopentenyl diphosphate <=> Diphosphate + Geranyl diphosphate (R01658, EC 2.5.1.1). Catalysed by farnesyl diphosphate synthase: CPter91_0854.
Step 2: Geranyl diphosphate + Isopentenyl diphosphate <=> trans,trans-Farnesyl diphosphate. Geranyl diphosphate + Isopentenyl diphosphate <=> Diphosphate + trans,trans-Farnesyl diphosphate (R02003, EC 2.5.1.10). Catalysed by farnesyl diphosphate synthase: CPter91_0854.
Step 3: trans,trans-Farnesyl diphosphate + Isopentenyl diphosphate <=> Geranylgeranyl diphosphate. Reaction R02061. No gene is listed for this step.

Reaction sequence 85 (genes listed for only part of it)
Step 1: L-Arginine <=> Agmatine. L-Arginine <=> Agmatine + CO2 (R00566, EC 4.1.1.19). Catalysed by arginine decarboxylase: CPter91_3550.
Step 2: Agmatine <=> Putrescine. Reaction R01157. No gene is listed for this step.
Step 3: New starting compound: S-Adenosyl-L-methionine <=> S-Adenosylmethioninamine. Reaction R00178. No gene is listed for this step.
Step 4: S-Adenosylmethioninamine + Putrescine <=> Spermidine. S-Adenosylmethioninamine + Putrescine <=> 5'-Methylthioadenosine + Spermidine (R01920, EC 2.5.1.16). Catalysed by spermidine synthase: speE (CPter91_1216), CPter91_4282.

Reaction sequence 86 (genes listed for only part of it)
Step 1: Triacylglycerol <=> 1,2-Diacyl-sn-glycerol. Triacylglycerol + H2O <=> 1,2-Diacyl-sn-glycerol + Fatty acid (R02250, EC 3.1.1.3). Catalysed by triacylglycerol lipase: lip (CPter91_2029), lip (CPter91_2759).
Step 2: 1,2-Diacyl-sn-glycerol <=> 1-Acylglycerol. 1,2-Diacyl-sn-glycerol + H2O <=> 1-Acylglycerol + Fatty acid (R02687, EC 3.1.1.3). Catalysed by triacylglycerol lipase: lip.
Step 3: 1-Acylglycerol <=> Glycerol. Reaction R01351. No gene is listed for this step.

Reaction sequence 87 (genes listed for only part of it)
Step 1: D-Galactose <=> alpha-D-Galactose (R10619, EC 5.1.3.3). Catalysed by aldose 1-epimerase: CPter91_1333.
Step 2: alpha-D-Galactose <=> alpha-D-Galactose 1-phosphate. Reaction R01092. No gene is listed for this step.
Step 3: alpha-D-Galactose 1-phosphate + UDP-glucose <=> UDP-alpha-D-galactose + D-Glucose 1-phosphate. Reaction R00955. No gene is listed for this step.
Step 4: UDP-alpha-D-galactose <=> UDP-glucose. UDP-glucose <=> UDP-alpha-D-galactose (R00291, EC 5.1.3.2). Catalysed by UDP-glucose 4-epimerase: galE (CPter91_2749).

Reaction sequence 88 (genes listed for only part of it)
Step 1: Sedoheptulose 7-phosphate <=> D-glycero-alpha-D-manno-Heptose 7-phosphate (R09769, EC 5.3.1.28). Catalysed by D-sedoheptulose 7-phosphate isomerase: CPter91_0039, CPter91_5187.
Step 2: D-glycero-alpha-D-manno-Heptose 7-phosphate <=> D-glycero-alpha-D-manno-Heptose 1,7-bisphosphate. Reaction R09770. No gene is listed for this step.
Step 3: D-glycero-alpha-D-manno-Heptose 1,7-bisphosphate <=> D-glycero-alpha-D-manno-Heptose 1-phosphate. D-glycero-alpha-D-manno-Heptose 1,7-bisphosphate + H2O <=> D-glycero-alpha-D-manno-Heptose 1-phosphate + Orthophosphate (R09771, EC 3.1.3.83). Catalysed by D-glycero-D-manno-heptose 1,7-bisphosphate phosphatase: CPter91_4430.
Step 4: D-glycero-alpha-D-manno-Heptose 1-phosphate <=> GDP-D-glycero-alpha-D-manno-heptose. Reaction R09772. No gene is listed for this step.

Reaction sequence 89 (genes listed for only part of it)
Step 1: S,S-Dimethyl-beta-propiothetin <=> 3-(Methylthio)propanoate. Reaction R10333. No gene is listed for this step.
Step 2: 3-(Methylthio)propanoate <=> 3-(Methylthio)propanoyl-CoA. ATP + 3-(Methylthio)propanoate + CoA <=> AMP + Diphosphate + 3-(Methylthio)propanoyl-CoA (R10820, EC 6.2.1.44). Catalysed by 3-(methylthio)propionyl---CoA ligase: CPter91_0990, CPter91_3618.
Step 3: 3-(Methylthio)propanoyl-CoA <=> 3-(Methylthio)acryloyl-CoA. 3-(Methylthio)propanoyl-CoA + Acceptor <=> 3-(Methylthio)acryloyl-CoA + Reduced acceptor (R11130, EC 1.3.99.41). Catalysed by 3-(methylsulfanyl)propanoyl-CoA dehydrogenase: CPter91_0614, CPter91_3916.
Step 4: 3-(Methylthio)acryloyl-CoA <=> Methanethiol + Acetaldehyde. Reaction R10936. No gene is listed for this step.

Further reactions
  (25R)-3alpha,7alpha,12alpha-Trihydroxy-5beta-cholestan-26-oyl-CoA <=> (25S)-3alpha,7alpha,12alpha-Trihydroxy-5beta-cholestan-26-oyl-CoA (R08734, EC 5.1.99.4). Catalysed by alpha-methylacyl-CoA racemase: CPter91_3870.
  (25R)-3alpha,7alpha-Dihydroxy-5beta-cholestanoyl-CoA <=> (25S)-3alpha,7alpha-Dihydroxy-5beta-cholestanoyl-CoA (R08739, EC 5.1.99.4). Catalysed by alpha-methylacyl-CoA racemase: CPter91_3870.
  3-Oxopropanoate <=> 3-Hydroxypropanoate. 3-Hydroxypropanoate + NADP+ <=> 3-Oxopropanoate + NADPH + H+ (R09289, EC 1.1.1.-). Catalysed by 3-hydroxy acid dehydrogenase / malonic semialdehyde reductase: CPter91_4156.
  3-Hydroxypropionyl-CoA <=> Propenoyl-CoA. 3-Hydroxypropionyl-CoA <=> Propenoyl-CoA + H2O (R03045, EC 4.2.1.17). Catalysed by enoyl-CoA hydratase: CPter91_0819; 3-hydroxyacyl-CoA dehydrogenase / enoyl-CoA hydratase / 3-hydroxybutyryl-CoA epimerase: CPter91_3867.
  2-Hydroxymuconate <=> gamma-Oxalocrotonate (R03966, EC 5.3.2.6). Catalysed by 4-oxalocrotonate tautomerase: dmpI (CPter91_4270), CPter91_5135.
  2-Hydroxy-2,4-pentadienoate <=> 4-Hydroxy-2-oxopentanoate. 2-Hydroxy-2,4-pentadienoate + H2O <=> 4-Hydroxy-2-oxopentanoate (R02601, EC 4.2.1.80). Catalysed by 2-keto-4-pentenoate hydratase: CPter91_0829.
  2-Hydroxy-5-methyl-cis,cis-muconate <=> 2-Oxo-5-methyl-cis-muconate (R05389, EC 5.3.2.6). Catalysed by 4-oxalocrotonate tautomerase: dmpI, CPter91_5135.
  3-Oxo-OPC8-CoA <=> OPC6-CoA. OPC6-CoA + Acetyl-CoA <=> CoA + 3-Oxo-OPC8-CoA (R07891, EC 2.3.1.16). Catalysed by acetyl-CoA acyltransferase: CPter91_0617.
  3-Oxo-OPC6-CoA <=> OPC4-CoA. OPC4-CoA + Acetyl-CoA <=> CoA + 3-Oxo-OPC6-CoA (R07895, EC 2.3.1.16). Catalysed by acetyl-CoA acyltransferase: CPter91_0617.
  3-Oxo-OPC4-CoA <=> (+)-7-Isojasmonic acid CoA. (+)-7-Isojasmonic acid CoA + Acetyl-CoA <=> CoA + 3-Oxo-OPC4-CoA (R07899, EC 2.3.1.16). Catalysed by acetyl-CoA acyltransferase: CPter91_0617.
  Acetoacetyl-CoA <=> (R)-3-Hydroxybutanoyl-CoA. (R)-3-Hydroxybutanoyl-CoA + NADP+ <=> Acetoacetyl-CoA + NADPH + H+ (R01977, EC 1.1.1.36). Catalysed by acetoacetyl-CoA reductase: phbB-1 (CPter91_2318).
  2-Oxoglutarate <=> L-Glutamate. L-Glutamate + NADP+ + H2O <=> 2-Oxoglutarate + Ammonia + NADPH + H+ (R00248, EC 1.4.1.13, 1.4.1.3). Catalysed by glutamate dehydrogenase (NAD(P)+): CPter91_4959; glutamate synthase (NADPH) large chain: CPter91_0583; glutamate synthase (NADPH) small chain: gltD (CPter91_0584).
  D-Erythrose 4-phosphate + Glycerone phosphate <=> Sedoheptulose 1,7-bisphosphate. Sedoheptulose 1,7-bisphosphate <=> Glycerone phosphate + D-Erythrose 4-phosphate (R01829, EC 4.1.2.13). Catalysed by fructose-bisphosphate aldolase, class I: fbab; fructose-bisphosphate aldolase, class II: fba.
  5'-Methylthioadenosine <=> 5-Methylthio-D-ribose. 5'-Methylthioadenosine + H2O <=> Adenine + 5-Methylthio-D-ribose (R01401, EC 3.2.2.9). Catalysed by adenosylhomocysteine nucleosidase: mtnN (CPter91_5253).
  5'-Methylthioadenosine <=> S-Methyl-5-thio-D-ribose 1-phosphate. 5'-Methylthioadenosine + Orthophosphate <=> Adenine + S-Methyl-5-thio-D-ribose 1-phosphate (R01402, EC 2.4.2.28). Catalysed by purine-nucleoside/S-methyl-5'-thioadenosine phosphorylase / adenosine deaminase: CPter91_2315.
  4-Methylthio-2-oxobutanoic acid <=> L-Methionine. 4-Methylthio-2-oxobutanoic acid + L-Glutamate <=> L-Methionine + 2-Oxoglutarate (R07396, EC 2.6.1.57). Catalysed by aromatic-amino-acid transaminase: CPter91_1378.
  Uroporphyrinogen III <=> Precorrin 2. 2 S-Adenosyl-L-methionine + Uroporphyrinogen III <=> 2 S-Adenosyl-L-homocysteine + Precorrin 2 (R03194, EC 2.1.1.107). Catalysed by uroporphyrin-III C-methyltransferase: cobA (CPter91_4337), cobA (CPter91_4944); uroporphyrin-III C-methyltransferase: CPter91_3564.
  Sirohydrochlorin <=> Cobalt-sirohydrochlorin. Sirohydrochlorin + Cobalt ion <=> Cobalt-sirohydrochlorin + 2 H+ (R05807, EC 4.99.1.3). Catalysed by sirohydrochlorin cobaltochelatase: CPter91_4342.
  Geranylgeranyl diphosphate <=> Prephytoene diphosphate. 2 Geranylgeranyl diphosphate <=> Diphosphate + Prephytoene diphosphate (R02065, EC 2.5.1.32). Catalysed by 15-cis-phytoene synthase: hpnD (CPter91_3185).
  Prephytoene diphosphate <=> 15-cis-Phytoene. Prephytoene diphosphate <=> Diphosphate + 15-cis-Phytoene (R04218, EC 2.5.1.32). Catalysed by 15-cis-phytoene synthase: hpnD.
  trans-Anhydromevalonate 5-phosphate <=> Isopentenyl phosphate. trans-Anhydromevalonate 5-phosphate <=> Isopentenyl phosphate + CO2 (R12895, EC 4.1.1.126). Catalysed by flavin prenyltransferase: CPter91_4865.
  5-Oxopentanoate <=> Glutarate. 5-Oxopentanoate + NAD+ + H2O <=> Glutarate + NADH + H+ (R02401, EC 1.2.1.20). Catalysed by succinate-semialdehyde dehydrogenase / glutarate-semialdehyde dehydrogenase: CPter91_0386, gabD.
  Glutaryl-CoA <=> Crotonoyl-CoA. Glutaryl-CoA + Electron-transferring flavoprotein <=> Crotonoyl-CoA + Reduced electron-transferring flavoprotein + CO2 (R02488, EC 1.3.8.6). Catalysed by glutaryl-CoA dehydrogenase: CPter91_3351.
  L-Lysine <=> D-Lysine (R00460, EC 5.1.1.10). Catalysed by amino-acid racemase: CPter91_4133.
  Delta1-Piperideine-2-carboxylate <=> L-Pipecolate. L-Pipecolate + NADP+ <=> Delta1-Piperideine-2-carboxylate + NADPH + H+ (R02203, EC 1.5.1.1). Catalysed by 1-piperideine-2-carboxylate/1-pyrroline-2-carboxylate reductase [NAD(P)H]: CPter91_4367.
  L-2-Aminoadipate 6-semialdehyde <=> L-2-Aminoadipate (R13037). Catalysed by L-aminoadipate-semialdehyde dehydrogenase: CPter91_4766.
  L-2-Aminoadipate <=> 2-Oxoadipate. L-2-Aminoadipate + 2-Oxoglutarate <=> 2-Oxoadipate + L-Glutamate (R01939, EC 2.6.1.39). Catalysed by 2-aminoadipate transaminase: CPter91_0289, CPter91_3297.
  D-Glycerate <=> 2-Phospho-D-glycerate. D-Glycerate + ATP <=> 2-Phospho-D-glycerate + ADP (R08572, EC 2.7.1.165). Catalysed by glycerate 2-kinase: CPter91_4284.
  Uridine <=> alpha-D-Ribose 1-phosphate. Uridine + Orthophosphate <=> Uracil + alpha-D-Ribose 1-phosphate (R01876, EC 2.4.2.2). Catalysed by purine/pyrimidine-nucleoside phosphorylase: CPter91_1245.
  Demethylmenaquinol <=> Menaquinol. Demethylmenaquinol + S-Adenosyl-L-methionine <=> Menaquinol + S-Adenosyl-L-homocysteine (R09736, EC 2.1.1.163). Catalysed by demethylmenaquinone methyltransferase / 2-methoxy-6-polyprenyl-1,4-benzoquinol methylase: CPter91_0752.
  Xylitol <=> D-Xylulose. Xylitol + NAD+ <=> D-Xylulose + NADH + H+ (R01896, EC 1.1.1.9). Catalysed by D-xylulose reductase: CPter91_2190.
  D-Xylulose <=> D-Xylulose 5-phosphate. ATP + D-Xylulose <=> ADP + D-Xylulose 5-phosphate (R01639, EC 2.7.1.17). Catalysed by xylulokinase: xylB (CPter91_1337), xylB (CPter91_1601), xylB (CPter91_4003).
  Cob(II)yrinate a,c diamide <=> Adenosyl cobyrinate a,c diamide. 2 ATP + 2 Cob(II)yrinate a,c diamide + [Reduced NADPH---hemoprotein reductase] <=> 2 Triphosphate + 2 Adenosyl cobyrinate a,c diamide + [Oxidized NADPH---hemoprotein reductase] (R12184, EC 2.5.1.17). Catalysed by cob(I)alamin adenosyltransferase: CPter91_0857.
  Adenosyl cobyrinate hexaamide <=> Adenosyl cobinamide. ATP + Adenosyl cobyrinate hexaamide + (R)-1-Aminopropan-2-ol <=> ADP + Orthophosphate + Adenosyl cobinamide (R07302, EC 6.3.1.10). Catalysed by adenosylcobinamide-phosphate synthase: CPter91_3908.
  Adenosyl cobyrinate hexaamide <=> Adenosyl cobinamide phosphate. Adenosyl cobyrinate hexaamide + D-1-Aminopropan-2-ol O-phosphate + ATP <=> Adenosyl cobinamide phosphate + ADP + Orthophosphate (R06529, EC 6.3.1.10). Catalysed by adenosylcobinamide-phosphate synthase: CPter91_3908.
  trans-Cinnamate <=> cis-3-(3-Carboxyethenyl)-3,5-cyclohexadiene-1,2-diol. trans-Cinnamate + Oxygen + NADH + H+ <=> cis-3-(3-Carboxyethenyl)-3,5-cyclohexadiene-1,2-diol + NAD+ (R06783, EC 1.14.12.19). Catalysed by 3-phenylpropionate/trans-cinnamate dioxygenase ferredoxin reductase component: CPter91_1101; 3-phenylpropionate/trans-cinnamate dioxygenase ferredoxin component: CPter91_1100.
  5-Carboxy-2-pentenoyl-CoA <=> (3S)-3-Hydroxyadipyl-CoA. 5-Carboxy-2-pentenoyl-CoA + H2O <=> (3S)-3-Hydroxyadipyl-CoA (R06942, EC 4.2.1.17). Catalysed by enoyl-CoA hydratase: CPter91_0819; 3-hydroxyacyl-CoA dehydrogenase / enoyl-CoA hydratase / 3-hydroxybutyryl-CoA epimerase: CPter91_3867.
  (3S)-3-Hydroxyadipyl-CoA <=> 3-Oxoadipyl-CoA. (3S)-3-Hydroxyadipyl-CoA + NAD+ <=> 3-Oxoadipyl-CoA + NADH + H+ (R06941, EC 1.1.1.35). Catalysed by 3-hydroxyacyl-CoA dehydrogenase / enoyl-CoA hydratase / 3-hydroxybutyryl-CoA epimerase: CPter91_3867.
  3-Oxoadipyl-CoA <=> Succinyl-CoA. Succinyl-CoA + Acetyl-CoA <=> CoA + 3-Oxoadipyl-CoA (R00829, EC 2.3.1.16). Catalysed by acetyl-CoA acyltransferase: CPter91_0617.
  Coproporphyrin III <=> Fe-coproporphyrin III. Fe-coproporphyrin III + 2 H+ <=> Coproporphyrin III + Fe2+ (R11329, EC 4.99.1.9). Catalysed by protoporphyrin/coproporphyrin ferrochelatase: hemH.
  L-Galactose <=> L-Galactono-1,4-lactone. L-Galactose + NAD+ <=> L-Galactono-1,4-lactone + NADH + H+ (R07675, EC 1.1.1.122). Catalysed by D-threo-aldose 1-dehydrogenase: pld1 (CPter91_0381).
  Oxaloacetate <=> L-Aspartate. L-Aspartate + 2-Oxoglutarate <=> Oxaloacetate + L-Glutamate (R00355, EC 2.6.1.1). Catalysed by aspartate aminotransferase: CPter91_0437.
  Pyruvate <=> L-Alanine. L-Alanine + 2-Oxoglutarate <=> Pyruvate + L-Glutamate (R00258, EC 2.6.1.2). Catalysed by alanine-synthesizing transaminase: CPter91_3201.
  CO2 <=> Formylmethanofuran. Formylmethanofuran + 2 Oxidized ferredoxin + H2O <=> Methanofuran + 2 Reduced ferredoxin + CO2 + 2 H+ (R03015, EC 1.2.7.12). Catalysed by 4Fe-4S ferredoxin: CPter91_4139.
  N-Acetyl-L-citrulline <=> L-Citrulline. N-Acetyl-L-citrulline + H2O <=> Acetate + L-Citrulline (R09107, EC 3.5.1.16). Catalysed by acetylornithine deacetylase: argE.
  Anthraniloyl-CoA <=> 2-Methylquinolin-4-ol. Anthraniloyl-CoA + 2 Malonyl-CoA <=> 2-Methylquinolin-4-ol + 3 CO2 + 3 CoA (R12049, EC 2.3.1.-). Catalysed by acyl carrier protein: acpP (CPter91_1668), CPter91_2453, CPter91_2454.
  Indoleglycerol phosphate <=> Indole. Indoleglycerol phosphate <=> Indole + D-Glyceraldehyde 3-phosphate (R02340, EC 4.2.1.20). Catalysed by tryptophan synthase alpha chain: trpA; tryptophan synthase beta chain: trpB.
  Acetate <=> Acetyl-CoA. ATP + Acetate + CoA <=> AMP + Diphosphate + Acetyl-CoA (R00235, EC 6.2.1.1). Catalysed by acetyl-CoA synthetase: CPter91_1450, acs (CPter91_4119).
  L-Gulonate <=> L-Gulono-1,4-lactone. L-Gulono-1,4-lactone + H2O <=> L-Gulonate (R02933, EC 3.1.1.17). Catalysed by gluconolactonase: CPter91_0445.
  5,10-Methylenetetrahydrofolate <=> 5-Methyltetrahydrofolate. 5-Methyltetrahydrofolate + NAD+ <=> 5,10-Methylenetetrahydrofolate + NADH + H+ (R07168, EC 1.5.1.54). Catalysed by methylenetetrahydrofolate reductase (NADH): CPter91_0364, metF (CPter91_5012).
  L-4-Hydroxyphenylglycine + L-Arginine + L-Serine <=> Nocardicin G. 5 ATP + 3 L-4-Hydroxyphenylglycine + L-Arginine + L-Serine + H2O <=> 5 AMP + 5 Diphosphate + Nocardicin G + L-4-Hydroxyphenylglycyl-L-arginine (R10880). Catalysed by MbtH protein: orbH (CPter91_2947).
  Thiamin monophosphate <=> Thiamine. Thiamin monophosphate + H2O <=> Thiamine + Orthophosphate (R02135, EC 3.1.3.1, 3.1.3.100). Catalysed by alkaline phosphatase: CPter91_4852, CPter91_4853; ribosome biogenesis GTPase / thiamine phosphate phosphatase: rsgA (CPter91_1249).
  UDP-N-acetyl-alpha-D-glucosamine <=> UDP-2-acetamido-4-dehydro-2,6-dideoxyglucose. UDP-N-acetyl-alpha-D-glucosamine <=> UDP-2-acetamido-4-dehydro-2,6-dideoxyglucose + H2O (R10266, EC 4.2.1.135). Catalysed by UDP-N-acetylglucosamine 4,6-dehydratase: CPter91_0951.
  2-trans,6-trans-Farnesal <=> Farnesoic acid. 2-trans,6-trans-Farnesal + NAD+ + H2O <=> Farnesoic acid + NADH + H+ (R08146, EC 1.2.1.3). Catalysed by aldehyde dehydrogenase (NAD+): CPter91_0027, CPter91_0400.
  3-Ureidopropionate <=> beta-Alanine. 3-Ureidopropionate + H2O <=> beta-Alanine + CO2 + Ammonia (R00905, EC 3.5.1.6). Catalysed by beta-ureidopropionase / N-carbamoyl-L-amino-acid hydrolase: uraD (CPter91_4275).
  (R)-3-Ureidoisobutyrate <=> (R)-3-Amino-2-methylpropanoate. (R)-3-Ureidoisobutyrate + H2O <=> (R)-3-Amino-2-methylpropanoate + CO2 + Ammonia (R04666, EC 3.5.1.6). Catalysed by beta-ureidopropionase / N-carbamoyl-L-amino-acid hydrolase: uraD.
  5-Hydroxyisourate <=> 5-Hydroxy-2-oxo-4-ureido-2,5-dihydro-1H-imidazole-5-carboxylate. 5-Hydroxyisourate + H2O <=> 5-Hydroxy-2-oxo-4-ureido-2,5-dihydro-1H-imidazole-5-carboxylate (R06601, EC 3.5.2.17). Catalysed by 5-hydroxyisourate hydrolase: uraH (CPter91_4266).
  (S)-Allantoin <=> Allantoate. (S)-Allantoin + H2O <=> Allantoate (R02425, EC 3.5.2.5). Catalysed by allantoinase: CPter91_4267.
  L-Threonine <=> 2-Oxobutanoate. L-Threonine <=> 2-Oxobutanoate + Ammonia (R00996, EC 4.3.1.19). Catalysed by threonine dehydratase: ilvA; L-serine/L-threonine ammonia-lyase: CPter91_5343.
  S-Adenosyl-L-homocysteine <=> S-Ribosyl-L-homocysteine. S-Adenosyl-L-homocysteine + H2O <=> S-Ribosyl-L-homocysteine + Adenine (R00194, EC 3.2.2.9). Catalysed by adenosylhomocysteine nucleosidase: mtnN.
  L-Cystathionine <=> L-Cysteine. L-Cystathionine + H2O <=> L-Cysteine + Ammonia + 2-Oxobutanoate (R01001, EC 4.4.1.1). Catalysed by cystathionine gamma-lyase: metC (CPter91_2009).
  7,8-Dihydroneopterin 3'-triphosphate <=> 6-Pyruvoyltetrahydropterin. 7,8-Dihydroneopterin 3'-triphosphate <=> 6-Pyruvoyltetrahydropterin + Triphosphate (R04286, EC 4.2.3.12). Catalysed by 6-pyruvoyltetrahydropterin/6-carboxytetrahydropterin synthase: queD.
  L-Serine <=> O-Acetyl-L-serine. L-Serine + Acetyl-CoA <=> O-Acetyl-L-serine + CoA (R00586, EC 2.3.1.30). Catalysed by serine O-acetyltransferase: cysE (CPter91_3055).
  L-Arginine <=> CO2 + Ammonia. L-Arginine + 2 H2O <=> L-Ornithine + CO2 + 2 Ammonia (R13308, EC 3.5.3.27). Catalysed by arginine dihydrolase: CPter91_5141.
  (2R)-3-Sulfolactate <=> 3-Sulfopyruvate. (2R)-3-Sulfolactate + NAD+ <=> 3-Sulfopyruvate + NADH + H+ (R07136, EC 1.1.1.37). Catalysed by malate dehydrogenase: mdh.
  L-Aspartate 4-semialdehyde <=> L-2,4-Diaminobutanoate. L-Glutamate + L-Aspartate 4-semialdehyde <=> 2-Oxoglutarate + L-2,4-Diaminobutanoate (R06977, EC 2.6.1.76). Catalysed by diaminobutyrate-2-oxoglutarate transaminase: CPter91_2593.
  3-Oxopropanoate <=> Acetyl-CoA. 3-Oxopropanoate + CoA + NAD+ <=> Acetyl-CoA + CO2 + NADH + H+ (R00705, EC 1.2.1.18, 1.2.1.27). Catalysed by malonate-semialdehyde dehydrogenase (acetylating) / methylmalonate-semialdehyde dehydrogenase: mmsA (CPter91_1822), mmsA (CPter91_5483).
  3-Oxopropanoate <=> Acetyl-CoA. 3-Oxopropanoate + CoA + NADP+ <=> Acetyl-CoA + CO2 + NADPH + H+ (R00706, EC 1.2.1.18). Catalysed by malonate-semialdehyde dehydrogenase (acetylating) / methylmalonate-semialdehyde dehydrogenase: mmsA.
  N-Acylsphingosine <=> Sphingosine. N-Acylsphingosine + H2O <=> Fatty acid + Sphingosine (R01494, EC 3.5.1.23). Catalysed by neutral ceramidase: CPter91_0212.
  3-Aminopropanal <=> beta-Alanine. 3-Aminopropanal + NAD+ + H2O <=> beta-Alanine + NADH + H+ (R00904, EC 1.2.1.3). Catalysed by aldehyde dehydrogenase (NAD+): CPter91_0027, CPter91_0400.
  8-Amino-7-(carboxyamino)nonanoate <=> Dethiobiotin. 8-Amino-7-(carboxyamino)nonanoate + ATP <=> Dethiobiotin + ADP + Orthophosphate (R12934, EC 6.3.3.3). Catalysed by dethiobiotin synthetase: bioD.
  CDP-4-dehydro-6-deoxy-D-glucose <=> CDP-4-dehydro-3,6-dideoxy-D-glucose. CDP-4-dehydro-3,6-dideoxy-D-glucose + NAD+ + H2O <=> CDP-4-dehydro-6-deoxy-D-glucose + NADH + H+ (R03391, EC 1.17.1.1). Catalysed by CDP-4-dehydro-6-deoxyglucose reductase, E3: CPter91_0138, CPter91_4377.
  CDP-4-dehydro-6-deoxy-D-glucose <=> CDP-4-dehydro-3,6-dideoxy-D-glucose. CDP-4-dehydro-3,6-dideoxy-D-glucose + NADP+ + H2O <=> CDP-4-dehydro-6-deoxy-D-glucose + NADPH + H+ (R03392, EC 1.17.1.1). Catalysed by CDP-4-dehydro-6-deoxyglucose reductase, E3: CPter91_0138, CPter91_4377.
  L-Histidine <=> Hercynine. L-Histidine + 3 S-Adenosyl-L-methionine + H+ <=> Hercynine + 3 S-Adenosyl-L-homocysteine (R01169, EC 2.1.1.44). Catalysed by L-histidine Nalpha-methyltransferase: egtD (CPter91_1991).
  1D-myo-Inositol 3-phosphate <=> myo-Inositol. 1D-myo-Inositol 3-phosphate + H2O <=> myo-Inositol + Orthophosphate (R01187, EC 3.1.3.25). Catalysed by myo-inositol-1(or 4)-monophosphatase: CPter91_3235.
  N4-Acetylaminobutanal <=> 4-Acetamidobutanoate. N4-Acetylaminobutanal + NAD+ + H2O <=> 4-Acetamidobutanoate + NADH + H+ (R05050, EC 1.2.1.3). Catalysed by aldehyde dehydrogenase (NAD+): CPter91_0027, CPter91_0400.
  (S)-Malate <=> Pyruvate + CO2. (S)-Malate + NADP+ <=> Pyruvate + CO2 + NADPH + H+ (R00216, EC 1.1.1.40). Catalysed by malate dehydrogenase (oxaloacetate-decarboxylating)(NADP+): CPter91_0989, CPter91_1440.
  1-Acyl-sn-glycerol 3-phosphate <=> Phosphatidate. Phosphatidate + CoA <=> 1-Acyl-sn-glycerol 3-phosphate + Acyl-CoA (R02241, EC 2.3.1.51). Catalysed by 1-acyl-sn-glycerol-3-phosphate acyltransferase: CPter91_0929, CPter91_4431.
  L-Lysine <=> N6-Hydroxy-L-lysine. L-Lysine + Oxygen + NADPH + H+ <=> N6-Hydroxy-L-lysine + NADP+ + H2O (R00448, EC 1.14.13.59). Catalysed by lysine N6-hydroxylase: CPter91_0284.
  Prephenate <=> 3-(4-Hydroxyphenyl)pyruvate. Prephenate + NAD+ <=> 3-(4-Hydroxyphenyl)pyruvate + CO2 + NADH + H+ (R01728, EC 1.3.1.12). Catalysed by prephenate dehydrogenase: CPter91_4598.
  Prephenate <=> L-Arogenate. Oxaloacetate + L-Arogenate <=> L-Aspartate + Prephenate (R01731, EC 2.6.1.57). Catalysed by aromatic-amino-acid transaminase: CPter91_1378.
  L-Ornithine <=> D-Ornithine (R00672, EC 5.1.1.10). Catalysed by amino-acid racemase: CPter91_4133.
  L-Arogenate <=> L-Phenylalanine. L-Arogenate <=> L-Phenylalanine + H2O + CO2 (R00691, EC 4.2.1.51, 4.2.1.91). Catalysed by cyclohexadienyl dehydratase: pheC; chorismate mutase / prephenate dehydratase: pheA.
  D-Glucose 1-phosphate <=> D-Glucose 6-phosphate (R08639, EC 5.4.2.2). Catalysed by phosphoglucomutase: pgm; phosphomannomutase / phosphoglucomutase: CPter91_0953, CPter91_1880.
  UDP-N-acetyl-alpha-D-glucosamine <=> UDP-N-acetyl-D-mannosamine (R00420, EC 5.1.3.14). Catalysed by UDP-N-acetylglucosamine 2-epimerase (non-hydrolysing): CPter91_4481.
  Hexadecanoic acid <=> Palmitoyl-CoA. ATP + Hexadecanoic acid + CoA <=> AMP + Palmitoyl-CoA + Diphosphate (R01280, EC 6.2.1.3). Catalysed by long-chain-fatty-acid---CoA ligase: CPter91_3869, CPter91_4969, CPter91_4970.
  Ubiquinone + NADH + H+ => Ubiquinol + NAD+. Ubiquinone + NADH + H+ + 4 H+ <=> Ubiquinol + NAD+ + 4 H+ (R11945, EC 7.1.1.2). Catalysed by NADH-quinone oxidoreductase subunit A: CPter91_2082; NADH-quinone oxidoreductase subunit B: CPter91_2083; NADH-quinone oxidoreductase subunit C: nuoC (CPter91_2084); NADH-quinone oxidoreductase subunit D: nuoD (CPter91_2085); NADH-quinone oxidoreductase subunit E: nuoE (CPter91_2086); NADH-quinone oxidoreductase subunit F: nuoF (CPter91_2087); NADH-quinone oxidoreductase subunit G: nuoG (CPter91_2088); NADH-quinone oxidoreductase subunit H: CPter91_2089; NADH-quinone oxidoreductase subunit I: CPter91_2090; NADH-quinone oxidoreductase subunit J: CPter91_2091; NADH-quinone oxidoreductase subunit K: CPter91_2092; NADH-quinone oxidoreductase subunit L: CPter91_2093; NADH-quinone oxidoreductase subunit M: CPter91_2094; NADH-quinone oxidoreductase subunit N: CPter91_2095.
  D-Ribose 5-phosphate <=> 5-Phospho-alpha-D-ribose 1-diphosphate. ATP + D-Ribose 5-phosphate <=> AMP + 5-Phospho-alpha-D-ribose 1-diphosphate (R01049, EC 2.7.6.1). Catalysed by ribose-phosphate pyrophosphokinase: prs (CPter91_0720), CPter91_2840.
  Anthranilate <=> Catechol. Anthranilate + Oxygen + NADH + H+ <=> Catechol + Ammonia + CO2 + NAD+ (R00823, EC 1.14.12.1). Catalysed by anthranilate 1,2-dioxygenase large subunit: CPter91_0140; anthranilate 1,2-dioxygenase small subunit: CPter91_0139.
  Anthranilate <=> Catechol. Anthranilate + Oxygen + NADPH + H+ <=> Catechol + Ammonia + CO2 + NADP+ (R00825, EC 1.14.12.1). Catalysed by anthranilate 1,2-dioxygenase large subunit: CPter91_0140; anthranilate 1,2-dioxygenase small subunit: CPter91_0139.
  2-Oxoadipate <=> Glutaryl-CoA. 2-Oxoadipate + CoA + NAD+ <=> Glutaryl-CoA + CO2 + NADH + H+ (R01933, EC 1.2.1.-). Catalysed by dihydrolipoyl dehydrogenase: lpdA; 2-oxoglutarate dehydrogenase E2 component (dihydrolipoamide succinyltransferase): sucB.
  Malonyl-[acyl-carrier protein] + Hexadecanoyl-[acp] <=> 3-Oxostearoyl-[acp]. Hexadecanoyl-[acp] + Malonyl-[acyl-carrier protein] <=> 3-Oxostearoyl-[acp] + Acyl-carrier protein + CO2 (R07762, EC 2.3.1.179, 2.3.1.41). Catalysed by 3-oxoacyl-[acyl-carrier-protein] synthase I: CPter91_2465; 3-oxoacyl-[acyl-carrier-protein] synthase II: fabF, CPter91_2468, CPter91_2985.

This pathway is Metabolic pathways - Collimonas pratensis.
KEGG pathway cpra01100
